2014_06_19_atp_synthase_only (marichards/methanococcus), a genome-scale metabolic model of an organism or community that the file does not name: subsystems with one or two reactions
The model file names no subsystems; reactions are grouped by the subsystem or pathway that their identifiers have in BiGG, VMH, KEGG or MetaCyc, so a group may be only a fragment of its pathway.

- H + 4-Carboxymuconolactone → 3-oxoadipate-enol-lactone + CO2 in the cytosol. 4-Carboxymuconolactone carboxy-lyase (EC 4.1.1.44), encoded by mmp0807 or mmp0486.
Subsystem: Benzoate degradation

- L-Lysine ⇌ L-beta-Lysine in the cytosol. L-Lysine 2,3-aminomutase (EC 5.4.3.2), encoded by mmp0861.
- 2-Oxo-6-aminocaproate → H + H2O + delta1-Piperideine-2-carboxylate in the cytosol. 6-Amino-2-oxohexanoate cyclation, no gene assigned.
Subsystem: Lysine degradation

- H2O + ATP + Selenide ⇌ 2 H + Phosphate + AMP + Selenophosphate in the cytosol. ATP:selenide, water phosphotransferase (EC 2.7.9.3), encoded by mmp1723.
Subsystem: Selenocompound metabolism

- H2O + GTP → H + Formate + 7_8-Dihydroneopterin_3'-triphosphate in the cytosol. GTP 7,8-8,9-dihydrolase (EC 3.5.4.16), encoded by mmp0034.
- H + Farnesylfarnesylgeraniol + 1-4-Dihydroxy-2-naphthoate → CO2 + PPi + 2-Demethylmenaquinol_8 in the cytosol. 1,4-dihydroxy-2-naphthoate octaprenyltransferase (EC 2.5.1.74), no gene assigned.
Subsystem: superpathway of chorismate metabolism

- L-Alanine ⇌ D-Alanine in the cytosol. L-Alanine racemase (EC 5.1.1.1), encoded by mmp1512.
- ATP + 2 D-Alanine → H + Phosphate + ADP + Ala-Ala in the cytosol. D-AlanineD-Alanine ligase (ADP-forming) (EC 6.3.2.4), no gene assigned.
Subsystem: D-Alanine metabolism

- NAD + Glycerol ⇌ H + NADH + D-Glyceraldehyde in the cytosol. Glycerol:NAD+ oxidoreductase (EC 1.1.1.-, 1.1.1.1, 1.1.1.21), encoded by mmp0802.
- ATP + Glycerol → ADP + Glycerol-3-phosphate in the cytosol. ATP:glycerol 3-phosphotransferase (EC 2.7.1.30), no gene assigned.
Subsystem: Glycerolipid metabolism

- H + CoA + ATP + Acetoacetate → PPi + AMP + Acetoacetyl-CoA in the cytosol. Acetoacetate:CoA ligase (AMP-forming) (EC 6.2.1.16), encoded by mmp0566.
Subsystem: Butanoate metabolism

- Formate + NAD → CO2 + NADH in the cytosol. Formate:NAD+ oxidoreductase (EC 1.17.1.9, 1.2.1.2), encoded by mmp0138 or mmp0139 or mmp1297 or mmp1298.
- Tartrate → H2O + Oxaloacetate in the cytosol. R-Tartrate hydro-lyase (EC 4.2.1.32), encoded by mmp01548 or mmp0130.
Subsystem: Glyoxylate and dicarboxylate metabolism

- H2O + ATP + Pyruvate → H + Phosphate + Phosphoenolpyruvate + AMP in the cytosol. ATP:pyruvate,water phosphotransferase (EC 2.7.9.2), encoded by mmp1094.
- CoA + Pyruvate → Acetyl-CoA + Formate in the cytosol. Acetyl-CoA:formate C-acetyltransferase (EC 2.3.1.54), encoded by mmp0580.
Subsystem: Pyruvate metabolism

- D-fructose-6-phosphate + Glyceraldehyde3-phosphate ⇌ D-Xylulose5-phosphate + D-Erythrose4-phosphate in the cytosol. D-Fructose 6-phosphate:D-glyceraldehyde-3-phosphate glycolaldehyde (EC 2.2.1.1), encoded by mmp1113 or mmp1115.
Subsystem: Carbon fixation in photosynthetic organisms

- H + CoA + ATP + Octadecanoate (n-C18:0) → PPi + AMP + Stearyl CoA n C180CoA C39H66N7O17P3S in the cytosol. fatty-acid--CoA ligase (octadecanoate) (EC 6.2.1.3), encoded by mmp0566.
- H + CoA + ATP + Myristic_acid → PPi + AMP + Myristoyl-CoA in the cytosol. fatty-acid--CoA ligase (tetradecanoate) (EC 6.2.1.3), encoded by mmp0566.
Subsystem: long-chain fatty acid activation

- UTP + Glucose-1-phosphate ⇌ PPi + UDP-glucose in the cytosol. UTP:alpha-D-glucose-1-phosphate uridylyltransferase (EC 2.7.7.9), encoded by mmp1091.
- H2O + 2 NAD + UDP-glucose ⇌ 3 H + 2 NADH + UDPglucuronate in the cytosol. UDPglucose:NAD+ oxidoreductase (EC 1.1.1.22), encoded by mmp0706.
Subsystem: Pentose and glucuronate interconversions

- Formate + ATP + GAR → H + Phosphate + ADP + N-Formyl-GAR in the cytosol. glycinamide ribonucleotide transformylase (EC 2.1.2.-), encoded by mmp0123.
Subsystem: superpathway of purine nucleotides de novo biosynthesis II

- Ubiquinone-8 + S-Dihydroorotate → Ubiquinol-8 + Orotate in the cytosol. dihydoorotic acid dehydrogenase (quinone8) (EC 1.3.3.1, 1.3.5.2), encoded by mmp0439 and mmp0919.
Subsystem: superpathway of histidine, purine, and pyrimidine biosynthesis

- L-Fuculose1-phosphate ⇌ Glycerone-phosphate + L-Lactaldehyde in the cytosol. L-Fuculose-1-phosphate lactaldehyde-lyase (EC 4.1.2.17), encoded by mmp1187.
- D-mannose-6-phosphate ⇌ D-Mannose1-phosphate in the cytosol. D-Mannose 6-phosphate 1,6-phosphomutase (EC 5.4.2.8), encoded by mmp1372 or mmp1077.
Subsystem: Fructose and mannose metabolism

- H + CoA + ATP + Palmitate → PPi + AMP + Palmitoyl-CoA in the cytosol. Palmitate:CoA ligase (AMP-forming) (EC 6.2.1.3), encoded by mmp0566.
- CO2 + CoA + Acetoacetyl-ACP → H + Acetyl-CoA + Malonyl-acyl-carrierprotein- in the cytosol. beta-ketoacyl-ACP synthase (2) (EC 2.3.1.180), encoded by mmp1211.
Subsystem: Fatty acid biosynthesis

- Acetyl-CoA + H2O + Acetoacetyl-CoA → H + CoA + HMG-CoA in the cytosol. (S)-3-Hydroxy-3-methylglutaryl-CoA acetoacetyl-CoA-lyase (EC 2.3.3.10, 4.1.3.5), encoded by mmp1211.
Subsystem: Synthesis and degradation of ketone bodies

- UDP-glucose ⇌ UDP-galactose in the cytosol. UDPglucose 4-epimerase (EC 5.1.3.2), encoded by mmp1090.
Subsystem: Galactose metabolism

- 2-Oxoglutarate + L-Phenylalanine ⇌ L-Glutamate + Phenylpyruvate in the cytosol. L-Phenylalanine:2-oxoglutarate aminotransferase (EC 2.6.1.1, 2.6.1.5, 2.6.1.57), encoded by mmp1072 or (mmp1216 and mmp1527).
- CoA + NAD + Acetaldehyde ⇌ H + Acetyl-CoA + NADH in the cytosol. acetaldehyde:NAD+ oxidoreductase (CoA-acetylating) (EC 1.2.1.10), encoded by mmp1423.
Subsystem: Phenylalanine metabolism

- 2-Oxoglutarate + dTDP-4-amino-4_6-dideoxy-D-glucose ⇌ L-Glutamate + dTDP-4-oxo-6-deoxy-D-glucose in the cytosol. dTDP-4-amino-4,6-dideoxy-D-glucose:2-oxoglutarate aminotransferase (EC 2.6.1.33), encoded by mmp0351.
Subsystem: Polyketide sugar unit biosynthesis

- Succinate + Ubiquinone-8 ⇌ Fumarate + Ubiquinol-8 in the cytosol. succinate dehydrogenase (irreversible) (EC 1.3.5.1, 1.3.99.1), encoded by (mmp1277 and mmp1067) or mmp1277.
Subsystem: aerobic respiration I (cytochrome c)

- UDP-N-acetylglucosamine + Undecaprenylphosphate ⇌ UMP + Undecaprenyl_diphospho_N-acetyl-glucosamine in the cytosol. UDP-N-acetylglucosamine:undecaprenylphosphate N-acetylglucosamine -1-phosphate transferase (EC 2.7.8.33), encoded by mmp1423.
Subsystem: enterobacterial common antigen biosynthesis

- Isopentenyldiphosphate + Farnesyldiphosphate → PPi + trans_trans_cis-Geranylgeranyl_diphosphate in the cytosol. Farnesyl diphosphate:Isopentenyl diphosphate farnesyl transferase (EC 2.5.1.-), encoded by mmp1345.
Subsystem: rubber biosynthesis

- Fumarate + FADH2 → Succinate + FAD in the cytosol. Succinate:(acceptor) oxidoreductase (EC 1.3.99.1), encoded by mmp1277 and mmp1067.
Subsystem: Carbon fixation pathways in prokaryotes

- H2O + PPi → 2 H + 2 Phosphate in the cytosol. Pyrophosphate phosphohydrolase (EC 3.6.1.1), encoded by mmp0219.
Subsystem: (aminomethyl)phosphonate degradation

- CO2 + Aminoacetone ⇌ H + L-2-Amino-acetoacetate in the cytosol. L-2-amino-3-oxobutanoate decarboxylation (spontaneous), no gene assigned.
Subsystem: aminopropanol phosphate biosynthesis II

- 2-Aminoadipate_6-semialdehyde → H + H2O + delta1-Piperideine-6-L-carboxylate in the cytosol. 2-Aminoadipate 6-semialdehyde (EC 1.4.1.18), no gene assigned.
Subsystem: Tropane, piperidine and pyridine alkaloid biosynthesis

- 4 H + Sulfite + 3 NADPH → 3 H2O + 3 NADP + H2S in the cytosol. hydrogen-sulfide:NADP+ oxidoreductase (EC 1.8.1.2, 1.8.2.2), encoded by mmp0078.
Subsystem: Sulfur metabolism

- H + ATP + Octadecanoate (n-C18:0) + ACP → PPi + AMP + Octadecanoyl-ACP in the cytosol. acyl-[acyl-carrier-protein] synthetase  (n-C18:0) (EC 6.2.1.20), no gene assigned.
Subsystem: heptadecane biosynthesis

- L-Aspartate4-semialdehyde + Pyruvate → H + 2 H2O + Dihydrodipicolinate in the cytosol. L-Aspartate-4-semialdehyde hydro-lyase (adding pyruvate and (EC 4.2.1.52), encoded by mmp0576.
Subsystem: L-lysine biosynthesis I

- CoA + NAD + 3MOP → CO2 + NADH + 2-Methylbutyryl-CoA in the cytosol. (S)-3-methyl-2-oxopentanoate:NAD+ 2-oxidoreductase (EC 1.2.1.-, 1.2.1.25), encoded by mmp1259.
Subsystem: L-isoleucine degradation I

- CoA + NAD + 4MOP → CO2 + NADH + Isovaleryl-CoA in the cytosol. 4-Methyl-2-oxopentanoate:NAD+ oxidoreductase (EC 1.2.1.25), no gene assigned.
Subsystem: L-leucine degradation I

- ADP-L-glycero-D-manno-heptose + kdo2-lipid_a → ADP + heptosyl-kdo2-lipidA in the cytosol. heptosyltransferase I (LPS core synthesis) (EC 2.4.-.-), no gene assigned.
- ADP-L-glycero-D-manno-heptose + heptosyl-kdo2-lipidA → ADP + heptosyl-heptosyl-kdo2-lipidA in the cytosol. heptosyltransferase II (LPS core synthesis) (EC 2.-.-.-), no gene assigned.
Subsystem: Lipid A-core biosynthesis (E. coli K-12)

- 2-Oxoglutarate + O2 + Taurine → CO2 + Sulfite + Succinate + Aminoacetaldehyde in the cytosol. Taurine, 2-oxoglutarate:O2 oxidoreductase (sulfite-forming) (EC 1.14.11.17), no gene assigned.
- ADP + Acetylphosphate → H + Acetate + ATP in the cytosol. ATP:acetate phosphotransferase (EC 2.7.2.1, 2.7.2.15), no gene assigned.
Subsystem: Taurine and hypotaurine metabolism

- H + NADH + Glycerone-phosphate → NAD + Glycerol-3-phosphate in the cytosol. sn-Glycerol-3-phosphate:NAD+ 2-oxidoreductase (EC 1.1.1.8, 1.1.1.94), no gene assigned.
Subsystem: Glycerophospholipid metabolism

- D-Ribulose5-phosphate → D-Arabinose5-phosphate in the cytosol. D-Arabinose-5-phosphate ketol-isomerase (EC 5.3.1.13), encoded by mmp1016.
Subsystem: superpathway of (Kdo)2-lipid A biosynthesis

- H + L-Aspartate → CO2 + beta-Alanine in the cytosol. L-Aspartate 1-carboxy-lyase (EC 4.1.1.11, 4.1.1.15), no gene assigned.
- ATP + Pantoate + beta-Alanine → PPi + AMP + PAN in the cytosol. (R)-Pantoate:beta-alanine ligase (AMP-forming) (EC 6.3.2.1), encoded by mmp0087.
Subsystem: beta-Alanine metabolism

- Isopentenyldiphosphate + Geranylgeranyl_diphosphate → PPi + pendp in the cytosol. GGTT (EC 2.5.1.81), encoded by mmp0045.
Subsystem: ophiobolin F biosynthesis

- 2 Acetyl-CoA → CoA + Acetoacetyl-CoA in the cytosol. Acetyl-CoA:acetyl-CoA C-acetyltransferase (EC 2.3.1.9), encoded by mmp1212.
Subsystem: Fatty Acid Degradation

- 0.246697 L-Arginine + 0.00309647 CoA + 0.127801 L-Methionine + 35.5403 H2O + 0.427934 L-Alanine + 0.211073 L-Threonine + 0.00309647 NADP + 0.00309647 Mg + 0.00309647 Menaquinone_8 + 0.00309647 NAD + 0.00309647 Riboflavin + 40.1102 ATP + 0.200831 L-Aspartate + 0.50987 Glycine + 0.285438 L-Lysine + 0.179456 L-Serine + 0.00309647 Siroheme + 0.00309647 Fe2 + 0.0841036 CTP + 0.135407 GTP + 0.00309647 Putrescine + 0.00309647 Spermidine + 0.219088 L-Glutamate + 0.219088 L-Glutamine + 0.0214393 dATP + 0.0761465 L-Cysteine + 0.0214393 TTP + 0.375389 L-Leucine + 0.00309647 K + 0.00309647 S-Adenosyl-L-methionine + Protein_biosynthesis + 0.0908319 UTP + 0.120677 L-Tyrosine + DNA_replication + 0.00309647 Co2 + 0.200831 L-Asparagine + 0.00309647 FAD + 0.00309647 Ubiquinone-8 + 0.0250106 Bactoprenyl_diphosphate + 0.0472019 L-Tryptophan + 0.0106076 dCTP + 0.00309647 Pyridoxal_phosphate + 0.184355 L-Proline + 0.00309647 TPP + RNA_transcription + 0.241799 L-Isoleucine + 0.154519 L-Phenylalanine + 0.0106076 dGTP + 0.0792636 L-Histidine + 0.00309647 Cl- + 0.352233 L-Valine + 0.00309647 Sulfate + 0.00309647 2-Demethylmenaquinone_8 + 0.00309647 fe3 + 0.0250106 Peptidoglycan_polymer_n_subunits + 0.010648 Isoheptadecanoylcardiolipin_B._subtilis + 0.010648 Stearoylcardiolipin_B._subtilis + 0.010648 Diisoheptadecanoylphosphatidylethanolamine + 0.010648 Diisoheptadecanoylphosphatidylglycerol + 0.00309647 GSH + 0.010648 Dianteisoheptadecanoylphosphatidylethanolamine + 0.00309647 Ca2 + 0.010648 Dianteisoheptadecanoylphosphatidylglycerol + 0.00309647 5-Methyltetrahydrofolate + 0.00309647 Tetrahydrofolate + 0.0250106 core_oligosaccharide_lipid_A + 0.010648 Phosphatidylglycerol_dioctadecanoyl + 0.00309647 Calomide + 0.010648 Anteisoheptadecanoylcardiolipin_B._subtilis + 0.00309647 ACP + 0.010648 phosphatidylethanolamine_dioctadecanoyl + 0.00309647 10-Formyltetrahydrofolate + 0.00309647 Heme → 40 H + 39.9969 Phosphate + 40 ADP + 0.484612 PPi + 0.00309647 Dimethylbenzimidazole + 0.00309647 apo-ACP + Biomass + 0.0250106 Peptidoglycan_polymer_n-1_subunits + 0.00309647 Cobinamide in the cytosol. GramNegativeBiomass auto biomass, no gene assigned.
Subsystem: Exchange

- Phosphate [cytosol] + ADP [cytosol] + 4 H [extracellular space] → 3 H [cytosol] + H2O [cytosol] + ATP [cytosol]. ATP synthase (four protons for one ATP) (periplasm) (EC 3.6.3.14, 7.1.2.2), encoded by mmp1038 and mmp1039 and mmp1040 and mmp1041 and mmp1042 and mmp1043 and mmp1044 and mmp1045 and mmp1046.
Subsystem: ATP biosynthesis

- ADP + (2R,3S,4R,5R)-2,3,4,5,6-pentahydroxyhexanal ⇌ D-glucose-6-phosphate + AMP in the cytosol. ADP:D-glucose 6-phosphotransferase (EC 2.7.1.147), encoded by mmp1296.
Subsystem: glycolysis V (Pyrococcus)

- CO2 + Acetyl-CoA + NADH ⇌ CoA + NAD + Pyruvate in the cytosol. Pyruvate oxidoreductase (NAD) (EC 1.2.1.-, 1.2.1.M10, 1.2.4.1), no gene assigned.
Subsystem: pyruvate fermentation to acetate and lactate I

- L-Cysteine + sulfoacetaldehyde ⇌ H2O + 2-(sulfomethyl)thiazolidine-4-carboxylate in the cytosol. sulfomethyl thiazolidine synthase, no gene assigned.
- H2O + sulfoethylcysteine ⇌ NH3 + CoM + Pyruvate in the cytosol. coenzyme M synthase, no gene assigned.
Subsystem: coenzyme M biosynthesis I

- H + Formate → CO2 + H2 in the cytosol. Formate-hydrogen lyase, encoded by mmp1298.
Subsystem: mixed acid fermentation

- H + NADPH + 2-Aceto-2-hydroxybutanoate ⇌ NADP + 2_3-Dihydroxy-3-methylvalerate in the cytosol. ketol-acid reductoisomerase (2-Acetolactate) (EC 1.1.1.86), encoded by mmp0654.
Subsystem: superpathway of branched chain amino acid biosynthesis